Terpenoid backbone biosynthesis in Proteus mirabilis HI4320
Subsystem of 529507.6 (emmamglass/ProbioticsAndWomensHealth), a genome-scale metabolic model of Proteus mirabilis HI4320. It holds 11 reactions and 11 genes.
The model file names no subsystems; reactions are grouped by the subsystem or pathway that their identifiers have in BiGG, VMH, KEGG or MetaCyc, so a group may be only a fragment of its pathway.
Gene identifiers with a prefix, such as pmr:PMI1084, appear to be sequence matches in KEGG and can belong to other species.

reaction | equation | compartment | EC | gene rule | PMID
rxn27525_c: Cdp-Me Kinase | 4--cytidine5-diphospho-2-C-methyl-D-erythritol + ATP <-> 2-phospho-4--cytidine5-diphospho-2-C-methyl-D-erythritol + ADP + H+ | cytosol | 2.7.1.148 | pmr:PMI1084 | -
rxn19646_c: 1-Deoxy-D-xylulose-5-phosphate isomeroreductase | 2-C-methyl-D-erythritol4-phosphate + NADP <-> 1-deoxy-D-xylulose5-phosphate + NADPH + H+ | cytosol | 1.1.1.267 | pmr:PMI2281 | -
rxn28646_c: 2-C-methyl-D-erythritol 2,4-cyclodiphosphate synthase | 2-C-methyl-D-erythritol2-4-cyclodiphosphate + CMP -> 2-phospho-4--cytidine5-diphospho-2-C-methyl-D-erythritol | cytosol | 4.6.1.12 | pmr:PMI2241 | -
rxn32619_c: (E)-4-hydroxy-3-methylbut-2-en-1-yl-diphosphate:oxidized ferredoxin | 2 H+ + 2-C-methyl-D-erythritol2-4-cyclodiphosphate + 2 Reducedferredoxin <-> H2O + 1-Hydroxy-2-methyl-2-butenyl 4-diphosphate + 2 Oxidizedferredoxin | cytosol | 1.17.7.1 | pmr:PMI1845 | -
rxn26481_c: (E)-4-hydroxy-3-methylbut-2-en-1-yl diphosphate reductase | 1-Hydroxy-2-methyl-2-butenyl 4-diphosphate + NADH + H+ -> DMAPP + H2O + NAD | cytosol | 1.17.1.2 | sth:STH1670 or pmr:PMI0018 | -
rxn19936_c: Isopentenylpyrophosphate Isomerase | Isopentenyldiphosphate <-> DMAPP | cytosol | 5.3.3.2 | fmr:Fuma_04616 or pmr:PMI2767 | -
rxn38135_c: (2E,6E)-farnesyl diphosphate synthetase | Isopentenyldiphosphate + DMAPP -> PPi + H+ + Geranyldiphosphate | cytosol | 2.5.1.1 | pmr:PMI0095 | -
rxn38104_c: (2E,6E)-farnesyl diphosphate synthase | Geranyldiphosphate + Isopentenyldiphosphate -> PPi + H+ + Farnesyldiphosphate | cytosol | 2.5.1.10 | pmr:PMI0095 | -
rxn09037_c: (2E,6E)-Farnesyl-Diphosphate:Isopentenyl-Diphosphate Farnesyltranstransferase (Adding 5 Isopentenyl Units) | 5 Isopentenyldiphosphate + Farnesyldiphosphate -> 5 PPi + 5 H+ + Farnesylfarnesylgeraniol | cytosol | 2.5.1.90 | pmr:PMI3404 | -
rxn19956_c: (E)-4-hydroxy-3-methylbut-2-en-1-yl diphosphate reductase | NADPH + H+ + 1-Hydroxy-2-methyl-2-butenyl 4-diphosphate -> H2O + NADP + Isopentenyldiphosphate | cytosol | 1.17.1.2 | sth:STH1670 or pmr:PMI0018 | -
rxn32376_c: Di-Trans,Poly-Cis-Decaprenyl-Diphosphate:Isopentenyl-Diphosphate | 7 Isopentenyldiphosphate + trans,trans,cis-Geranylgeranyl diphosphate -> Bactoprenyl diphosphate + 7 PPi + 7 H+ | cytosol | 2.5.1.31 | pmr:PMI2280 | -